Carbon fixation in photosynthetic organisms in Bifidobacterium parmae
Subsystem of 361854.0 (lanl/friendlyNets), a genome-scale metabolic model of Bifidobacterium parmae. It holds 3 reactions and 3 genes.
The model file names no subsystems; reactions are grouped by the subsystem or pathway that their identifiers have in BiGG, VMH, KEGG or MetaCyc, so a group may be only a fragment of its pathway.

1. Sedoheptulose 1,7-bisphosphate D-glyceraldehyde-3-phosphate-lyase (rxn01334_c0), EC 4.1.2.-, 4.1.2.13
   Sedoheptulose 1,7-bisphosphate ⇌ D-Erythrose4-phosphate + Glycerone-phosphate  (cytosol)
   Genes: WP_101621825.1

2. D-Fructose 6-phosphate:D-glyceraldehyde-3-phosphate glycolaldehyde transferase (rxn00785_c0), EC 2.2.1.1
   D-fructose-6-phosphate + Glyceraldehyde3-phosphate ⇌ D-Xylulose5-phosphate + D-Erythrose4-phosphate  (cytosol)
   Genes: WP_034526114.1

3. D-fructose-6-phosphate D-erythrose-4-phosphate-lyase (adding phosphate; acetyl-phosphate-forming) (rxn00548_c0), EC 4.1.2.22
   Phosphate + D-fructose-6-phosphate → H2O + Acetylphosphate + D-Erythrose4-phosphate  (cytosol)
   Genes: WP_101621508.1

Genes: WP_101621825.1, WP_101621508.1, WP_034526114.1